A KEGG organism pathway
Organism: Streptomyces sp. VB1 (Prokaryotes > Bacteria > Actinomycetota > Streptomyces)
Genes are placed on KEGG's reference pathway by orthology. The organism may not use every step.
Only part of this genome's gene assignments is listed here.

Reaction sequence 1 (genes listed for only part of it):
(1) Sulfate <=> Adenylyl sulfate. ATP + Sulfate <=> Diphosphate + Adenylyl sulfate (R00529, EC 2.7.7.4). Catalysed by sulfate adenylyltransferase subunit 2: cysD (OH133_06075).
(2) Adenylyl sulfate => 3'-Phosphoadenylyl sulfate. ATP + Adenylyl sulfate <=> ADP + 3'-Phosphoadenylyl sulfate (R00509, EC 2.7.1.25). Catalysed by adenylylsulfate kinase: cysC (OH133_06070).
(3) 3'-Phosphoadenylyl sulfate => Sulfite. Reaction R02021.
(4) Sulfite <=> Hydrogen sulfide. Reaction R00858 or R00859.

Other genes on the map:
- OH133_06085: aliphatic sulfonate ABC transporter substrate-binding protein [K15553]
- OH133_06095: ABC transporter permease [K15554]
- OH133_06090: ABC transporter ATP-binding protein [K15555; EC 7.6.2.14]

Name of this pathway: Sulfur metabolism - Streptomyces sp. VB1
KEGG pathway stvb00920
Class: Metabolism > Energy metabolism

Sulfur is an essential element for life and the metabolism of organic sulfur compounds plays an important role in the global sulfur cycle. Sulfur occurs in various oxidation states ranging from +6 in sulfate to -2 in sulfide (H2S). Sulfate reduction can occur in both an energy consuming assimilatory pathway and an energy producing dissimilatory pathway. The assimilatory pathway, which is found in a wide range of organisms, produces reduced sulfur compounds for the biosynthesis of S-containing amino acids and does not lead to direct excretion of sulfide. In the dissimilatory pathway, which is restricted to obligatory anaerobic bacterial and archaeal lineages, sulfate (or sulfur) is the terminal electron acceptor of the respiratory chain producing large quantities of inorganic sulfide. Both pathways start from the activation of sulfate by reaction with ATP to form adenylyl sulfate (APS). In the assimilatory pathway APS is converted to 3'-phosphoadenylyl sulfate (PAPS) and then reduced to sulfite, and sulfite is further reduced to sulfide by the assimilatory sulfite reductase. In the dissimilatory pathway APS is directly reduced to sulfite, and sulfite is further reduced to sulfide by the dissimilatory sulfite reductase. The capacity for oxidation of sulfur is quite widespread among bacteria and archaea, comprising phototrophs and chemolithoautotrophs. The SOX (sulfur-oxidation) system is a well-known sulfur oxidation pathway and is found in both photosynthetic and non-photosynthetic sulfur-oxidizing bacteria. Green sulfur bacteria and purple sulfur bacteria carry out anoxygenic photosynthesis with reduced sulfur compounds such as sulfide and elemental sulfur, as well as thiosulfate (in some species with the SOX system), as the electron donor for photoautotrophic growth. In some chemolithoautotrophic sulfur oxidizers (such as Thiobacillus denitrificans), it has been suggested that dissimilatory sulfur reduction enzymes operate in the reverse direction, forming a sulfur oxidation pathway from sulfite to APS and then to sulfate.

Modules complete in this genome:
- Assimilatory sulfate reduction, sulfate => H2S (M00176)
